methylglyoxal degradation V in an organism or community that the file does not name
Subsystem of filtered-Reactions.tbl (DriesClose/Validation-PaRMMoSaHN), a genome-scale metabolic model of an organism or community that the file does not name. It holds 3 reactions and 4 genes.

- NADP + Lactaldehyde <-> H+ + NADPH + 2-Oxopropanal in the cytosol. lactaldehyde:NADP+ oxidoreductase (EC 1.1.1.283), encoded by KDHFCO_01455 or KDHFCO_01865 or KDHFCO_06540 or KDHFCO_10675.
- H+ + NADPH + 2-Oxopropanal -> NADP + L-Lactaldehyde in the cytosol. (S)-Lactaldehyde:NADP+ oxidoreductase (EC 1.1.1.283), encoded by KDHFCO_01455 or KDHFCO_01865 or KDHFCO_06540 or KDHFCO_10675.
- NADP + D-Lactaldehyde <-> H+ + NADPH + 2-Oxopropanal in the cytosol. lactaldehyde:NADP+ oxidoreductase (EC 1.1.1.283), encoded by KDHFCO_01455 or KDHFCO_01865 or KDHFCO_06540 or KDHFCO_10675.

Genes: KDHFCO_01455, KDHFCO_01865, KDHFCO_06540, KDHFCO_10675